A KEGG organism pathway
Organism: Rhizobium sp. K102 (Prokaryotes > Bacteria > Alphaproteobacteria > Rhizobium)
The steps and any description are KEGG's general ones. This genome's genes are matched to them by orthology.
Only part of this genome's gene assignments is listed here.

Genes:
  MHI61_06055: 23S ribosomal RNA [K01980]
  rplJ (MHI61_15140): large subunit ribosomal protein L10 [K02864]
  rplK (MHI61_15150): large subunit ribosomal protein L11 [K02867]
  rplN (MHI61_15040): large subunit ribosomal protein L14 [K02874]
  rplO (MHI61_14995): large subunit ribosomal protein L15 [K02876]
  rplP (MHI61_15055): large subunit ribosomal protein L16 [K02878]
  rplR (MHI61_15010): large subunit ribosomal protein L18 [K02881]
  rplT (MHI61_22400): large subunit ribosomal protein L20 [K02887]
  rplU (MHI61_24155): large subunit ribosomal protein L21 [K02888]
  rplX (MHI61_15035): large subunit ribosomal protein L24 [K02895]
  rpmA (MHI61_24150): large subunit ribosomal protein L27 [K02899]
  rpmB (MHI61_25530): large subunit ribosomal protein L28 [K02902]
  rpmC (MHI61_15050): large subunit ribosomal protein L29 [K02904]
  rplC (MHI61_15090): large subunit ribosomal protein L3 [K02906]
  rpmD (MHI61_15000): large subunit ribosomal protein L30 [K02907]
  rpmE (MHI61_27055): large subunit ribosomal protein L31 [K02909]
  rpmG (MHI61_15305): large subunit ribosomal protein L33 [K02913]
  rpmH (MHI61_21495): large subunit ribosomal protein L34 [K02914]
  ykgO (MHI61_26965): large subunit ribosomal protein L36 [K02919]
  rplE (MHI61_15030): large subunit ribosomal protein L5 [K02931]
  rplL (MHI61_15135): large subunit ribosomal protein L7/L12 [K02935]
  rplI (MHI61_16210): large subunit ribosomal protein L9 [K02939]
  rpsA (MHI61_23295): small subunit ribosomal protein S1 [K02945]
  rpsL (MHI61_15115): small subunit ribosomal protein S12 [K02950]
  rpsN (MHI61_15025): small subunit ribosomal protein S14 [K02954]
  rpsP (MHI61_24745): small subunit ribosomal protein S16 [K02959]
  rpsQ (MHI61_15045): small subunit ribosomal protein S17 [K02961]
  rpsR (MHI61_16200): small subunit ribosomal protein S18 [K02963]
  rpsS (MHI61_15070): small subunit ribosomal protein S19 [K02965]
  rpsB (MHI61_13745): small subunit ribosomal protein S2 [K02967]
  rpsU (MHI61_17500): small subunit ribosomal protein S21 [K02970]
  rpsU (MHI61_26535): small subunit ribosomal protein S21 [K02970]
  rpsU (MHI61_31300): small subunit ribosomal protein S21 [K02970]
  rpsC (MHI61_15060): small subunit ribosomal protein S3 [K02982]
  rpsD (MHI61_11970): small subunit ribosomal protein S4 [K02986]
  rpsE (MHI61_15005): small subunit ribosomal protein S5 [K02988]
  rpsF (MHI61_16195): small subunit ribosomal protein S6 [K02990]
  rpsG (MHI61_15110): small subunit ribosomal protein S7 [K02992]
  rpsH (MHI61_15020): small subunit ribosomal protein S8 [K02994]
  rpsI (MHI61_15620): small subunit ribosomal protein S9 [K02996]

The pathway described above: Ribosome - Rhizobium sp. K102
KEGG pathway rhik03010
Class: Genetic Information Processing > Translation
